spermidine biosynthesis I in an organism or community that the file does not name
Subsystem of GCA_001077535.2 (dienerlab/2026_strain_course), a genome-scale metabolic model of an organism or community that the file does not name. It holds 3 reactions and 1 gene.

1. S-Adenosylmethioninamine:putrescine 3-aminopropyltransferase, EC 2.5.1.16
   Putrescine + S-Adenosylmethioninamine <=> H+ + 5-Methylthioadenosine + Spermidine  (cytosol)
   Genes: CP011968_1_935

2. S-adenosylmethioninamine:spermidine 3-aminopropyltransferase, EC 2.5.1.16
   S-Adenosylmethioninamine + Spermidine <=> H+ + 5-Methylthioadenosine + Spermine  (cytosol)

3. S-adenosylmethioninamine:cadaverine 3-aminopropyltransferase, EC 2.5.1.16
   S-Adenosylmethioninamine + Cadaverine <=> H+ + 5-Methylthioadenosine + Aminopropylcadaverine  (cytosol)
   Genes: CP011968_1_935